Pathway: Phosphotransferase system (PTS) - Actinomyces sp. HMT 175
KEGG pathway achn02060
Organism: Actinomyces sp. HMT 175 (Prokaryotes > Bacteria > Actinomycetota > Actinomyces)
Projected from a reference pathway through KEGG orthologs, so not all of it need apply to this organism.
Only part of this genome's gene assignments is listed here.
Class: Environmental Information Processing > Membrane transport

Interactions and regulation (reference wiring, genes placed by orthology):
* D-Glucose is linked to JJJ14_08645 [crr] (relation type not given).
* JJJ14_08645 [crr] is linked to D-Glucose 6-phosphate (relation type not given).
* D-Mannose is linked to manZ (relation type not given).
* manZ is linked to D-Mannose 6-phosphate (relation type not given).
* Maltose/D-Glucose is linked to JJJ14_08645 [crr] (relation type not given).
* JJJ14_08645 [crr] is linked to Maltose 6'-phosphate/D-Glucose 6-phosphate (relation type not given).
* Arbutin/Salicin is linked to JJJ14_05555 [bglF] (relation type not given).
* JJJ14_05555 [bglF] is linked to Arbutin 6-phosphate/Salicin 6-phosphate (relation type not given).
* Arbutin/Salicin/Cellobiose is linked to JJJ14_08645 [crr] (relation type not given).
* JJJ14_08645 [crr] is linked to Arbutin 6-phosphate/Salicin 6-phosphate/6-Phospho-beta-D-glucosyl-(1,4)-D-glucose (relation type not given).
* alpha,alpha-Trehalose is linked to JJJ14_08645 [crr] (relation type not given).
* JJJ14_08645 [crr] is linked to alpha,alpha'-Trehalose 6-phosphate (relation type not given).
* N-Acetylmuramate is linked to JJJ14_08645 [crr] (relation type not given).
* JJJ14_08645 [crr] is linked to N-Acetylmuramic acid 6-phosphate (relation type not given).

Genes:
* JJJ14_05555: PTS glucose transporter subunit IIA [K02757; EC 2.7.1.-]
* JJJ14_08645: PTS glucose transporter subunit IIA [K02777; EC 2.7.1.-]
* manZ (JJJ14_11545): mannose PTS system EIID component [K02796]
* ptsP (JJJ14_08660): phosphoenolpyruvate-protein phosphotransferase (PTS system enzyme I) [K08483; EC 2.7.3.9]
